Pseudomonas_fluorescens_SBW25_SEED_model (auz107/DS_Lab): Terpenoid backbone biosynthesis
Organism: Pseudomonas fluorescens
11 reactions and 8 genes.
The model file names no subsystems; reactions are grouped by the subsystem or pathway that their identifiers have in BiGG, VMH, KEGG or MetaCyc, so a group may be only a fragment of its pathway.

- 1-Hydroxy-2-methyl-2-butenyl 4-diphosphate + NADPH + H+ → H2O + NADP + Isopentenyldiphosphate in the cytosol_0. isopentenyl-diphosphate:NAD(P)+ oxidoreductase (EC 1.17.1.2), encoded by kb|g.392.peg.567.
- 7 Isopentenyldiphosphate + trans,trans,cis-Geranylgeranyl diphosphate → Bactoprenyl diphosphate + 7 PPi in the cytosol_0. di-trans,poly-cis-Decaprenyl-diphosphate:isopentenyl-diphosphate (EC 2.5.1.31), encoded by kb|g.392.peg.779.
- Isopentenyldiphosphate + Geranyldiphosphate → Farnesyldiphosphate + PPi in the cytosol_0. Geranyl-diphosphate:isopentenyl-diphosphate geranyltrans-transferase (EC 2.5.1.1), encoded by unknown gene and (kb|g.392.peg.5225 or kb|g.392.peg.4119) and unknown genes.
- Isopentenyldiphosphate + DMAPP → Geranyldiphosphate + PPi in the cytosol_0. Dimethylallyl-diphosphate:isopentenyl-diphosphate (EC 2.5.1.1), encoded by unknown gene and (kb|g.392.peg.5225 or kb|g.392.peg.4119) and unknown genes.
- 1-Hydroxy-2-methyl-2-butenyl 4-diphosphate + NADPH + H+ → H2O + NADP + DMAPP in the cytosol_0. dimethyallyl diphosphate:NADP+ oxidoreductase (EC 1.17.1.2), encoded by kb|g.392.peg.567.
- NADP + 2-C-methyl-D-erythritol4-phosphate ⇌ 1-deoxy-D-xylulose5-phosphate + NADPH + H+ in the cytosol_0. 1-Deoxy-D-xylulose-5-phosphate isomeroreductase (EC 1.1.1.267), encoded by kb|g.392.peg.331.
- NADH + 1-Hydroxy-2-methyl-2-butenyl 4-diphosphate + H+ → NAD + H2O + Isopentenyldiphosphate in the cytosol_0. 1-hydroxy-2-methyl-2-(E)-butenyl 4-diphosphate reductase (ipdp) (EC 1.17.1.2), encoded by kb|g.392.peg.567.
- NADH + 1-Hydroxy-2-methyl-2-butenyl 4-diphosphate + H+ → NAD + H2O + DMAPP in the cytosol_0. 1-hydroxy-2-methyl-2-(E)-butenyl 4-diphosphate reductase (dmpp) (EC 1.17.1.2), encoded by kb|g.392.peg.567.
- CTP + 2-C-methyl-D-erythritol4-phosphate ⇌ PPi + 4--cytidine5-diphospho-2-C-methyl-D-erythritol in the cytosol_0. CTP: 2-C-Methyl-D-erythritol 4-phosphate cytidylyltransferase (EC 2.7.7.60), encoded by kb|g.392.peg.800.
- ATP + 4--cytidine5-diphospho-2-C-methyl-D-erythritol ⇌ 2-phospho-4--cytidine5-diphospho-2-C-methyl-D-erythritol + ADP in the cytosol_0. ATP: 4-(Cytidine 5'-diphospho)-2-C-methyl-D-erythritol (EC 2.7.1.148), encoded by kb|g.392.peg.6078.
- 2-phospho-4--cytidine5-diphospho-2-C-methyl-D-erythritol ⇌ CMP + 2-C-methyl-D-erythritol2-4-cyclodiphosphate in the cytosol_0. 2-Phospho-4-(cytidine 5'-diphospho)-2-C-methyl-D-erythritol (EC 4.6.1.12), encoded by kb|g.392.peg.469.

Genes: kb|g.392.peg.469, kb|g.392.peg.6078, kb|g.392.peg.779, kb|g.392.peg.567, kb|g.392.peg.331, kb|g.392.peg.5225, kb|g.392.peg.4119, kb|g.392.peg.800